One subsystem of The Consensus Genome-Scale Metabolic Model of Yeast (hongzhonglu/digital_cell_course), a genome-scale metabolic model of Saccharomyces cerevisiae S288C: 4 reactions.

1. lignoceric acid transport, ER membrane-ER
   lignoceric acid [endoplasmic reticulum membrane] <-> lignoceric acid [endoplasmic reticulum]
   MetaNetX MNXR128298

2. cerotic acid transport, ER membrane-ER
   cerotic acid [endoplasmic reticulum membrane] <-> cerotic acid [endoplasmic reticulum]
   MetaNetX MNXR136128

3. ergosterol transport, ER-ER membrane
   ergosterol [endoplasmic reticulum] <-> ergosterol [endoplasmic reticulum membrane]
   MetaNetX MNXR97950

4. phosphate transport, ER-ER membrane
   phosphate [endoplasmic reticulum] -> phosphate [endoplasmic reticulum membrane]
   MetaNetX MNXR102871

Subsystem: Transport [erm, er]